One subsystem of EMBL GEMs Pseudomonas fluorescens F113, a genome-scale metabolic model of Pseudomonas fluorescens F113: 3 reactions and 6 genes.
The model file names no subsystems; reactions are grouped by the subsystem or pathway that their identifiers have in BiGG, VMH, KEGG or MetaCyc, so a group may be only a fragment of its pathway.

reaction | equation | compartment | EC | gene rule | PMID
Amidase | H2O + Acetamide => Acetate + Ammonium | cytosol | 3.5.1.4 | WP_014337578.1 or WP_014338319.1 | -
Choline dehydrogenase | Choline + NAD+ => Betaine aldehyde + H+ + NADH | cytosol | 1.1.1.1 | WP_014336993.1 or WP_014338056.1 or WP_014340608.1 | -
D amino acid oxidase | D-Alanine + H2O + O2 => Hydrogen peroxide + Ammonium + Pyruvate | cytosol | 1.4.3.3 | WP_014340269.1 | -

Genes: WP_014337578.1, WP_014338319.1, WP_014336993.1, WP_014338056.1, WP_014340608.1, WP_014340269.1

Subsystem: Other Amino Acid Metabolism